# Cardiolipin Biosynthesis CL(18:2(9Z,12Z)/22:5(7Z,10Z,13Z,16Z,19Z)/20:4(5Z,8Z,11Z,14Z)/22:5(7Z,10Z,13Z,16Z,19Z)) (SMP0071927, PW072943)

Organism: Mus musculus
Category: Metabolic

## Description
Cardiolipin (CL) is an important component of the inner mitochondrial membrane where it constitutes about 20% of the total lipid composition. It is essential for the optimal function of numerous enzymes that are involved in mitochondrial energy metabolism (Wikipedia). Cardiolipin biosynthesis occurs mainly in the mitochondria, but there also exists an alternative synthesis route for CDP-diacylglycerol that takes place in the endoplasmic reticulum. This second route may supplement this pathway. All membrane-localized enzymes are coloured dark green in the image. First, dihydroxyacetone phosphate (or glycerone phosphate) from glycolysis is used by the cytosolic enzyme glycerol-3-phosphate dehydrogenase [NAD(+)] to synthesize sn-glycerol 3-phosphate. Second, the mitochondrial outer membrane enzyme glycerol-3-phosphate acyltransferase esterifies an acyl-group to the sn-1 position of sn-glycerol 3-phosphate to form 1-acyl-sn-glycerol 3-phosphate (lysophosphatidic acid or LPA). Third, the enzyme 1-acyl-sn-glycerol-3-phosphate acyltransferase converts LPA into phosphatidic acid (PA or 1,2-diacyl-sn-glycerol 3-phosphate) by esterifying an acyl-group to the sn-2 position of the glycerol backbone. PA is then transferred to the inner mitochondrial membrane to continue cardiolipin synthesis. Fourth, magnesium-dependent phosphatidate cytidylyltransferase catalyzes the conversion of PA into CDP-diacylglycerol. Fifth, CDP-diacylglycerol--glycerol-3-phosphate 3-phosphatidyltransferase synthesizes phosphatidylglycerophosphate (PGP). Sixth, phosphatidylglycerophosphatase and protein-tyrosine phosphatase dephosphorylates PGP to form phosphatidylglycerol (PG). Last, cardiolipin synthase catalyzes the synthesis of cardiolipin by transferring a phosphatidyl group from a second CDP-diacylglycerol to PG. It requires a divalent metal cation cofactor.

## Proteins
Glycerol-3-phosphate acyltransferase 1, mitochondrial (Gpam, Q61586); Phosphatidylglycerophosphatase and protein-tyrosine phosphatase 1 (Ptpmt1, Q66GT5); CDP-diacylglycerol--glycerol-3-phosphate 3-phosphatidyltransferase, mitochondrial (Pgs1, Q8BHF7); Phosphatidate cytidylyltransferase 2 (Cds2, Q99L43); 1-acyl-sn-glycerol-3-phosphate acyltransferase epsilon (Agpat5, Q9D1E8); Cardiolipin synthase (CMP-forming) (Crls1, Q80ZM8); Glycerol-3-phosphate dehydrogenase [NAD(+)], cytoplasmic (Gpd1, P13707)

## Metabolites
CDP-DG(18:2(9Z,12Z)/22:5(7Z,10Z,13Z,16Z,19Z)); CDP-DG(20:4(5Z,8Z,11Z,14Z)/22:5(7Z,10Z,13Z,16Z,19Z)); CL(18:2(9Z,12Z)/22:5(7Z,10Z,13Z,16Z,19Z)/20:4(5Z,8Z,11Z,14Z)/22:5(7Z,10Z,13Z,16Z,19Z)); Clupanodonoyl-CoA; Coenzyme A; Cytidine monophosphate; Cytidine triphosphate; Dihydroxyacetone phosphate; Glycerol 3-phosphate; Hydrogen Ion; LPA(18:2(9Z,12Z)/0:0); Linoleoyl-CoA; NAD; NADH; PA(18:2(9Z,12Z)/22:5(7Z,10Z,13Z,16Z,19Z)); PG(18:2(9Z,12Z)/22:5(7Z,10Z,13Z,16Z,19Z)); PGP(18:2(9Z,12Z)/22:5(7Z,10Z,13Z,16Z,19Z)); Phosphate; Pyrophosphate; Water

## Steps
1. NADH + Dihydroxyacetone phosphate + Hydrogen Ion => NAD + Glycerol 3-phosphate; catalysed by Glycerol-3-phosphate dehydrogenase [NAD(+)], cytoplasmic (Gpd1)
2. Linoleoyl-CoA + Glycerol 3-phosphate => Coenzyme A + LPA(18:2(9Z,12Z)/0:0); catalysed by Glycerol-3-phosphate acyltransferase 1, mitochondrial (Gpam)
3. Clupanodonoyl-CoA + LPA(18:2(9Z,12Z)/0:0) => Coenzyme A + PA(18:2(9Z,12Z)/22:5(7Z,10Z,13Z,16Z,19Z)); catalysed by 1-acyl-sn-glycerol-3-phosphate acyltransferase epsilon (Agpat5)
4. Transport: PA(18:2(9Z,12Z)/22:5(7Z,10Z,13Z,16Z,19Z)) [Mitochondrial Outer Membrane] => PA(18:2(9Z,12Z)/22:5(7Z,10Z,13Z,16Z,19Z)) [Mitochondrial Inner Membrane]
5. PA(18:2(9Z,12Z)/22:5(7Z,10Z,13Z,16Z,19Z)) + Cytidine triphosphate => CDP-DG(18:2(9Z,12Z)/22:5(7Z,10Z,13Z,16Z,19Z)) + Pyrophosphate; catalysed by Phosphatidate cytidylyltransferase 2 (Cds2); EC 2.7.7.41
6. CDP-DG(18:2(9Z,12Z)/22:5(7Z,10Z,13Z,16Z,19Z)) + Glycerol 3-phosphate => Cytidine monophosphate + PGP(18:2(9Z,12Z)/22:5(7Z,10Z,13Z,16Z,19Z)); catalysed by CDP-diacylglycerol--glycerol-3-phosphate 3-phosphatidyltransferase, mitochondrial (Pgs1); EC 2.7.8.5
7. Water + PGP(18:2(9Z,12Z)/22:5(7Z,10Z,13Z,16Z,19Z)) => PG(18:2(9Z,12Z)/22:5(7Z,10Z,13Z,16Z,19Z)) + Phosphate; catalysed by Phosphatidylglycerophosphatase and protein-tyrosine phosphatase 1 (Ptpmt1)
8. CDP-DG(20:4(5Z,8Z,11Z,14Z)/22:5(7Z,10Z,13Z,16Z,19Z)) + PG(18:2(9Z,12Z)/22:5(7Z,10Z,13Z,16Z,19Z)) => Cytidine monophosphate + CL(18:2(9Z,12Z)/22:5(7Z,10Z,13Z,16Z,19Z)/20:4(5Z,8Z,11Z,14Z)/22:5(7Z,10Z,13Z,16Z,19Z)); catalysed by Cardiolipin synthase (CMP-forming) (Crls1)

## Linked pathways
Glycolysis via Dihydroxyacetone phosphate